HOT1A3_carveme_annotations_nogap_model_SEED_model (wosnat/HOT1A3-model): Alanine, aspartate and glutamate metabolism
Organism: an organism or community that the file does not name
15 reactions and 20 genes.
The model file names no subsystems; reactions are grouped by the subsystem or pathway that their identifiers have in BiGG, VMH, KEGG or MetaCyc, so a group may be only a fragment of its pathway.

reaction | equation | compartment | EC | gene rule | PMID
rxn00509_c0: Succinate-semialdehyde:NADP+ oxidoreductase | H2O + NADP + 4-Oxobutanoate => NADPH + Succinate + 2 H+ | cytosol_0 | 1.2.1.16, 1.2.1.79 | ACZ81_RS19350 or ACZ81_RS18260 | -
rxn00503_c0: S 1 pyrroline 5 carboxylate NAD plus oxidoreductase | 2 H2O + NAD + 1-Pyrroline-5-carboxylate <=> NADH + L-Glutamate + H+ | cytosol_0 | 1.5.1.12 | ACZ81_RS02780 | -
rxn00191_c0: L-Alanine:2-oxoglutarate aminotransferase | 2-Oxoglutarate + L-Alanine <=> Pyruvate + L-Glutamate | cytosol_0 | 2.6.1.2 | ACZ81_RS11380 or ACZ81_RS11240 | -
rxn00278_c0: L-Alanine:NAD+ oxidoreductase (deaminating) | H2O + NAD + L-Alanine <=> NADH + NH3 + Pyruvate + H+ | cytosol_0 | 1.4.1.1 | ACZ81_RS10630 | -
rxn00555_c0: L glutamine D fructose 6 phosphate isomerase deaminating | L-Glutamine + D-fructose-6-phosphate <=> L-Glutamate + D-Glucosamine phosphate | cytosol_0 | 2.6.1.16 | ACZ81_RS18845 or ACZ81_RS14485 | -
rxn00182_c0: L-Glutamate:NAD+ oxidoreductase (deaminating) | H2O + NAD + L-Glutamate <=> NADH + NH3 + 2-Oxoglutarate + H+ | cytosol_0 | 1.4.1.2, 1.4.1.3, 1.4.1.4 | ACZ81_RS09420 or ACZ81_RS10250 | -
rxn00184_c0: L-Glutamate:NADP+ oxidoreductase (deaminating) | H2O + NADP + L-Glutamate <=> NADPH + NH3 + 2-Oxoglutarate + H+ | cytosol_0 | 1.4.1.3, 1.4.1.4 | ACZ81_RS09420 or ACZ81_RS15345 or ACZ81_RS15340 | -
rxn00260_c0: L-Aspartate:2-oxoglutarate aminotransferase | 2-Oxoglutarate + L-Aspartate <=> L-Glutamate + Oxaloacetate | cytosol_0 | 2.6.1.1 | ACZ81_RS11065 or ACZ81_RS11380 | -
rxn00187_c0: L-Glutamate:ammonia ligase (ADP-forming) | ATP + NH3 + L-Glutamate => ADP + Phosphate + L-Glutamine + H+ | cytosol_0 | 6.3.1.2 | ACZ81_RS15550 | -
rxn00416_c0: L-aspartate:L-glutamine amido-ligase (AMP-forming) | H2O + ATP + L-Aspartate + L-Glutamine => PPi + AMP + L-Glutamate + 2 H+ + L-Asparagine | cytosol_0 | 6.3.5.4 | ACZ81_RS06050 or ACZ81_RS13800 | -
rxn00085_c0: L-Glutamate:NADP+ oxidoreductase (transaminating) | NADP + 2 L-Glutamate <=> NADPH + 2-Oxoglutarate + L-Glutamine + H+ | cytosol_0 | 1.4.1.13 | ACZ81_RS15340 or ACZ81_RS15345 | -
rxn00189_c0: L-Glutamine amidohydrolase | H2O + L-Glutamine => NH3 + L-Glutamate | cytosol_0 | 3.5.1.2, 3.5.1.38, 6.3.5.4 | ACZ81_RS09275 or ACZ81_RS10125 or ACZ81_RS13670 | -
rxn00342_c0: L-Asparagine amidohydrolase | H2O + L-Asparagine => NH3 + L-Aspartate | cytosol_0 | 3.5.1.1, 3.5.1.38 | ACZ81_RS08315 or ACZ81_RS09275 | -
rxn00340_c0: L-Aspartate:ammonia ligase (AMP-forming) | ATP + NH3 + L-Aspartate => PPi + AMP + 2 H+ + L-Asparagine | cytosol_0 | 6.3.1.1, 6.3.5.4 | ACZ81_RS06050 | -
rxn00508_c0: Succinate-semialdehyde:NAD+ oxidoreductase | H2O + NAD + 4-Oxobutanoate => NADH + Succinate + 2 H+ | cytosol_0 | 1.2.1.16, 1.2.1.24 | ACZ81_RS19350 | -